AGORA2 Escherichia coli KTE177: Drug metabolism
Organism: Escherichia coli KTE177
185 reactions and 4 genes.

1. 1-hydroxy S-ibuprofen beta-glucuronidase (1HIBUP_S_GLCAASE)
   1-hydroxy S-ibuprofen-glucuronide + H2O => 1-hydroxy S-ibuprofen + D-glucuronate + H+  (cytosol)
   Genes: 1169402.3.1754_56.peg

2. 1-OH-midazolam-glucuronide beta-glucuronidase (1HMDGLUC_GLCAASE)
   1-OH-midazolam-glucuronide + H2O => 1-OH-midazolam + D-glucuronate  (cytosol)
   Genes: 1169402.3.1754_56.peg

3. 2-hydroxy-atorvastatin-acyl-glucuronide beta-glucuronidase (2HATVACIDGLUC_GLCAASE)
   2-hydroxy-atorvastatin-acyl-glucuronide + H2O => 2-hydroxy-atorvastatin-acid / ortho-hydroxy-atorvastatin acid + D-glucuronate + H+  (cytosol)
   Genes: 1169402.3.1754_56.peg

4. 2-hydroxy-atorvastatin-lactone-glucuronide beta-glucuronidase (2HATVLACGLUC_GLCAASE)
   2-hydroxy-atorvastatin-lactone-glucuronide + H2O => 2-hydroxy-atorvastatin-lactone / ortho-hydroxy-atorvastatin lactone + D-glucuronate  (cytosol)
   Genes: 1169402.3.1754_56.peg

5. 2-hydroxy-S-ibuprofen beta-glucuronidase (2HIBUP_S_GLCAASE)
   2-hydroxy S-ibuprofen-glucuronide + H2O => 2-hydroxy-S-ibuprofen + D-glucuronate + H+  (cytosol)
   Genes: 1169402.3.1754_56.peg

6. 2-Hydroxy Carbamazepine Glucuronide beta-glucuronidase (2OH_CBZ_GLC_GLCAASE)
   2-Hydroxy Carbamazepine Glucuronide + H2O => 2-Hydroxycarbamazepine + D-glucuronate  (cytosol)
   Genes: 1169402.3.1754_56.peg

7. 2-Hydroxymetronidazole Glucuronide beta-glucuronidase (2OH_MTZ_GLC_GLCAASE)
   2-Hydroxymetronidazole Glucuronide + H2O => 2-Hydroxymetronidazole + D-glucuronate  (cytosol)
   Genes: 1169402.3.1754_56.peg

8. 3-hydroxy S-ibuprofen beta-glucuronidase (3HIBUP_S_GLCAASE)
   3-hydroxy S-ibuprofen-glucuronide + H2O => 3-hydroxy S-ibuprofen + D-glucuronate + H+  (cytosol)
   Genes: 1169402.3.1754_56.peg

9. 3-Hydroxy Carbamazepine Glucuronide beta-glucuronidase (3OH_CBZ_GLC_GLCAASE)
   3-Hydroxy Carbamazepine Glucuronide + H2O => 3-Hydroxycarbamazepine + D-glucuronate  (cytosol)
   Genes: 1169402.3.1754_56.peg

10. 3-Hydroxydesloratadine Glucuronide beta-glucuronidase (3OH_DLOR_GLC_GLCAASE)
   3-Hydroxydesloratadine Glucuronide + H2O => 3-Hydroxydesloratadine + D-glucuronate  (cytosol)
   Genes: 1169402.3.1754_56.peg

11. 3-Hydroxy N-Desethylamiodarone Glucuronide (3-Hydroxy_MDEA_Glc) (M15) beta-glucuronidase (3OH_MDEA_GLC_GLCAASE)
   3-Hydroxy N-Desethylamiodarone Glucuronide (3-Hydroxy_MDEA_Glc) (M15) + H2O => 3-Hydroxy N-Desethylamiodarone (3-Hydroxy_MDEA) (M8) + D-glucuronate  (cytosol)
   Genes: 1169402.3.1754_56.peg

12. 3-Hydroxymorphinan O-Glucuronide beta-glucuronidase (3OH_MXN_GLC_GLCAASE)
   3-Hydroxymorphinan O-Glucuronide + H2O => 3-Hydroxymorphinan + D-glucuronate  (cytosol)
   Genes: 1169402.3.1754_56.peg

13. 4-Dehydroxytempol 1-O-Glucuronide beta-glucuronidase (4DH_TPNO_1GLC_GLCAASE)
   4-Dehydroxytempol 1-O-Glucuronide + H2O => 4-Dehydroxytempol + D-glucuronate + H+  (cytosol)
   Genes: 1169402.3.1754_56.peg

14. 4-OH-midazolam-glucuronide beta-glucuronidase (4HMDGLUC_GLCAASE)
   4-OH-midazolam-glucuronide + H2O => 4-OH-midazolam + D-glucuronate  (cytosol)
   Genes: 1169402.3.1754_56.peg

15. 4-Hydroxydiclofenac Glucuronide beta-glucuronidase (4OH_DCF_GLC_GLCAASE)
   4-Hydroxydiclofenac Glucuronide + H2O => 4-Hydroxydiclofenac + D-glucuronate + H+  (cytosol)
   Genes: 1169402.3.1754_56.peg

16. 4-Hydroxybenzyl Ketoprofen Glucuronide beta-glucuronidase (4OH_KP_GLC_GLCAASE)
   4-Hydroxybenzyl Ketoprofen Glucuronide + H2O => 4-Hydroxybenzyl Ketoprofen + D-glucuronate + H+  (cytosol)
   Genes: 1169402.3.1754_56.peg

17. 4-Hydroxy Levamisole Glucuronide beta-glucuronidase (4OH_LEVOLE_GLC_GLCAASE)
   4-Hydroxy Levamisole Glucuronide + H2O => 4-Hydroxy Levamisole (M1) + D-glucuronate  (cytosol)
   Genes: 1169402.3.1754_56.peg

18. 4-Hydroxymethamphetamine Glucuronide beta-glucuronidase (4OH_METH_GLC_GLCAASE)
   4-Hydroxymethamphetamine Glucuronide + H2O => 4-Hydroxymethamphetamine + D-glucuronate + H+  (cytosol)
   Genes: 1169402.3.1754_56.peg

19. 4-Hydroxypropranolol Glucuronide beta-glucuronidase (4OH_PROPL_GLC_GLCAASE)
   4-Hydroxypropranolol Glucuronide + H2O => 4-Hydroxypropanolol + D-glucuronate  (cytosol)
   Genes: 1169402.3.1754_56.peg

20. 4-Hydroxy Triazolam Glucuronide beta-glucuronidase (4OH_TRZ_GLC_GLCAASE)
   4-Hydroxy Triazolam Glucuronide + H2O => 4-Hydroxytriazolam + D-glucuronate  (cytosol)
   Genes: 1169402.3.1754_56.peg

21. 4-Hydroxyvoriconazole Glucuronide beta-glucuronidase (4OH_VCZ_GLC_GLCAASE)
   4-Hydroxyvoriconazole Glucuronide + H2O => 4-Hydroxyvoriconazole + D-glucuronate + H+  (cytosol)
   Genes: 1169402.3.1754_56.peg

22. Dihydrouracil Dehydrogenase (NADP) (5,6-dihydro-fluorouracil) (56DFURADH)
   5,6-Dihydro-5-fluorouracil + NADP+ <=> 5-Fluorouracil + H+ + NADPH  (cytosol)
   Genes: 1169402.3.2306_36.peg

23. 5-hydroxy-fluvastatin-glucuronide beta-glucuronidase (5OHFVSGLU_GLCAASE)
   5-hydroxy-fluvastatin-glucuronide + H2O => 5-hydroxy-fluvastatin + D-glucuronate  (cytosol)
   Genes: 1169402.3.1754_56.peg

24. 5-Hydroxy-Sulfapyridine-O-Glucuronide beta-glucuronidase (5OH_SULFP_GLC_GLCAASE)
   5-Hydroxy-Sulfapyridine-O-Glucuronide + H2O => 5-Hydroxy-Sulfapyridine + D-glucuronate + H+  (cytosol)
   Genes: 1169402.3.1754_56.peg

25. 6-beta-OH-gliclazide-glucuronide beta-glucuronidase (6BHGLZGLC_GLCAASE)
   6-beta-OH-gliclazide-glucuronide + H2O => 6-beta-OH-gliclazide + D-glucuronate  (cytosol)
   Genes: 1169402.3.1754_56.peg

26. 6-hydroxy-fluvastatin-glucuronide beta-glucuronidase (6OHFVSGLU_GLCAASE)
   6-hydroxy-fluvastatin-glucuronide + H2O => 6-hydroxy-fluvastatin + D-glucuronate  (cytosol)
   Genes: 1169402.3.1754_56.peg

27. 7-beta-OH-gliclazide beta-glucuronidase (7BHGLZ_GLCAASE)
   7-beta-OH-gliclazide-glucuronide + H2O => 7-beta-OH-gliclazide + D-glucuronate  (cytosol)
   Genes: 1169402.3.1754_56.peg

28. 7-hydroxy-Efavirenz Glucuronide beta-glucuronidase (7OH_EFV_GLC_GLCAASE)
   7-hydroxy-Efavirenz Glucuronide + H2O => 7-hydroxy-Efavirenz + D-glucuronate + H+  (cytosol)
   Genes: 1169402.3.1754_56.peg

29. 8 14-Dihydroxyefavirenz Glucuronide beta-glucuronidase (814DIOH_EFV_GLC_GLCAASE)
   8,14-Dihydroxyefavirenz Glucuronide + H2O => 8,14-Dihydroxyefavirenz + D-glucuronate + H+  (cytosol)
   Genes: 1169402.3.1754_56.peg

30. 8-hydroxy-Efavirenz Glucuronide beta-glucuronidase (8OH_EFV_GLC_GLCAASE)
   8-hydroxy-Efavirenz Glucuronide + H2O => 8-hydroxy-Efavirenz + D-glucuronate + H+  (cytosol)
   Genes: 1169402.3.1754_56.peg

31. 5-aminosalicylic acid acetylation (AC5ASAc)
   5-Aminosalicylic Acid (Mesalamine) + Acetyl-CoA => N-Acetyl-5-Aminosalicylic Acid + CoA  (cytosol)
   Genes: 1169402.3.1571_48.peg

32. Acetaminophen glucuronide beta-glucuronidase (ACMPGLU_GLCAASE)
   Acetaminophen glucuronide + H2O => acetaminophen/ paracetamol + D-glucuronate  (cytosol)
   Genes: 1169402.3.1754_56.peg

33. Acetaminophen Glucuronide beta-glucuronidase (ACMP_GLC_GLCAASE)
   Acetaminophen Glucuronide + H2O => acetaminophen/ paracetamol + D-glucuronate  (cytosol)
   Genes: 1169402.3.1754_56.peg

34. Acetyl 4-Aminobenzoylglycine Glucuronide beta-glucuronidase (AC_AMN_B_GLY_GLC_GLCAASE)
   Acetyl 4-Aminobenzoylglycine Glucuronide + H2O => Acetyl 4-Aminobenzoylglycine + D-glucuronate  (cytosol)
   Genes: 1169402.3.1754_56.peg

35. Glycerone Phosphate Phosphohydrolase (Fostamatinib), periplasmatic (ALKP_R788epp)
   O2 [periplasm] + R788 (Fostamatinib) [periplasm] => CO2 [periplasm] + H+ [cytosol] + phosphate [cytosol] + R406 [periplasm]

36. 4-Hydroxyalprazolam Glucuronide beta-glucuronidase (ALPZ_4OH_GLC_GLCAASE)
   4-Hydroxyalprazolam Glucuronide + H2O => 4-Hydroxyalprazolam + D-glucuronate  (cytosol)
   Genes: 1169402.3.1754_56.peg

37. Alpha-Hydroxyalprazolam Glucuronide beta-glucuronidase (ALPZ_AOH_GLC_GLCAASE)
   Alpha-Hydroxyalprazolam Glucuronide + H2O => Alpha-Hydroxyalprazolam + D-glucuronate  (cytosol)
   Genes: 1169402.3.1754_56.peg

38. Desmethylalfentanil Glucuronide (AM14 Glucuronide) beta-glucuronidase (AM14_GLC_GLCAASE)
   Desmethylalfentanil Glucuronide (AM14 Glucuronide) + H2O => Desmethylalfentanil (AM14) + D-glucuronate + H+  (cytosol)
   Genes: 1169402.3.1754_56.peg

39. AM1c-glucuronide (cyclosporine) beta-glucuronidase (AM1CGLC_GLCAASE)
   AM1c-glucuronide (cyclosporine) + H2O => AM1c (cyclosporine) + D-glucuronate  (cytosol)
   Genes: 1169402.3.1754_56.peg

40. N-(4-Hydroxyphenyl)Propanamide Glucuronide (AM5 Glucuronide) beta-glucuronidase (AM5_GLC_GLCAASE)
   N-(4-Hydroxyphenyl)Propanamide Glucuronide (AM5 Glucuronide) + H2O => N-(4-Hydroxyphenyl)Propanamide (AM5) + D-glucuronate + H+  (cytosol)
   Genes: 1169402.3.1754_56.peg

41. Desmethylnoralfentanil Glucuronide (AM6 Glucuronide) beta-glucuronidase (AM6_GLC_GLCAASE)
   Desmethylnoralfentanil Glucuronide (AM6 Glucuronide) + H2O => Desmethylnoralfentanil (AM6) + D-glucuronate + H+  (cytosol)
   Genes: 1169402.3.1754_56.peg

42. Carboxylamiodarone Glucuronide (M19) beta-glucuronidase (AMIO_C_GLC_GLCAASE)
   Carboxylamiodarone Glucuronide (M19) + H2O => Carboxylamiodarone (M12) + D-glucuronate + H+  (cytosol)
   Genes: 1169402.3.1754_56.peg

43. Amiodarone Glucuronide (M16) beta-glucuronidase (AMIO_GLC_GLCAASE)
   Amiodarone Glucuronide (M16) + H2O => Amiodarone + D-glucuronate + H+  (cytosol)
   Genes: 1169402.3.1754_56.peg

44. Amantadine M6 Glucuronide beta-glucuronidase (AMNTD_M6_GLC_GLCAASE)
   Amantadine M6 Glucuronide + H2O => Oxidation Product Of M3 M6 + D-glucuronate  (cytosol)
   Genes: 1169402.3.1754_56.peg

45. 4-Aminobenzoylglycine Glucuronide beta-glucuronidase (AMN_B_GLY_GLC_GLCAASE)
   4-Aminobenzoylglycine Glucuronide + H2O => 4-Aminobenzoylglycine + D-glucuronate  (cytosol)
   Genes: 1169402.3.1754_56.peg

46. atorvastatin-acyl-glucuronide / G2 beta-glucuronidase (ATVACYLGLUC_GLCAASE)
   atorvastatin-acyl-glucuronide / G2 => atorvastatin-lactone + D-glucuronate  (cytosol)
   Genes: 1169402.3.1754_56.peg

47. atorvastatin-ether-glucuronide -G1 beta-glucuronidase (ATVETHGLUC_GLCAASE)
   atorvastatin-ether-glucuronide -G1 + 2 H2O => atorvastatin-acid + 2 D-glucuronate  (cytosol)
   Genes: 1169402.3.1754_56.peg

48. atorvastatin-lactone-ether-glucuronide / G3 beta-glucuronidase (ATVLACGLUC_GLCAASE)
   atorvastatin-lactone-ether-glucuronide / G3 + H2O => atorvastatin-lactone + D-glucuronate  (cytosol)
   Genes: 1169402.3.1754_56.peg

49. Bis-(P-Hydroxy-Phenyl)-Pyridyl-2-Methane Glucuronide beta-glucuronidase (BHPM_GLC_GLCAASE)
   Bis-(P-Hydroxy-Phenyl)-Pyridyl-2-Methane Glucuronide + H2O => (Bis-(P-Hydroxyphenyl)-Pyridyl-2-Methane + D-glucuronate + H+  (cytosol)
   Genes: 1169402.3.1754_56.peg

50. BILR M10 beta-glucuronidase (BILR_M10_GLCAASE)
   BILR M10 + H2O => BILR 355 + D-glucuronate + H+  (cytosol)
   Genes: 1169402.3.1754_56.peg

51. BILR M12 beta-glucuronidase (BILR_M12_GLCAASE)
   BILR M12 + H2O => BILR M7 + D-glucuronate + H+  (cytosol)
   Genes: 1169402.3.1754_56.peg

52. BILR M15 beta-glucuronidase (BILR_M15_GLCAASE)
   BILR M15 + H2O => BILR M14 + D-glucuronate + H+  (cytosol)
   Genes: 1169402.3.1754_56.peg

53. BILR M16 beta-glucuronidase (BILR_M16_GLCAASE)
   BILR M16 + H2O => BILR 355 + D-glucuronate + H+  (cytosol)
   Genes: 1169402.3.1754_56.peg

54. Bosentan Glucuronide beta-glucuronidase (BSN_GLC_GLCAASE)
   Bosentan Glucuronide + H2O => Bosentan + D-glucuronate + H+  (cytosol)
   Genes: 1169402.3.1754_56.peg

55. Benzoic Acid Glucuronide beta-glucuronidase (BZ_GLC_GLCAASE)
   Benzoic Acid Glucuronide + H2O => benzoate + D-glucuronate + H+  (cytosol)
   Genes: 1169402.3.1754_56.peg

56. Chloramphenicol Microbiota nitroreduction, periplasmatic (CAP_NRepp)
   Chloramphenicol [periplasm] + H+ [cytosol] + NADPH [cytosol] <=> H2O [cytosol] + NADP+ [cytosol] + Nitrosochloramphenicol [periplasm]

57. S-carboxy ibuprofen beta-glucuronidase (CARIBUP_S_GLCAASE)
   S-carboxy ibuprofen glucuronide + H2O => S-carboxy ibuprofen + D-glucuronate + H+  (cytosol)
   Genes: 1169402.3.1754_56.peg

58. Carbamazepine Glucuronide beta-glucuronidase (CBZ_GLC_GLCAASE)
   Carbamazepine Glucuronide + H2O => Carbamazepine + D-glucuronate  (cytosol)
   Genes: 1169402.3.1754_56.peg

59. Cytochrome Cbb3 oxidase (Ubiquinol), periplasmatic (CCOuqpp)
   4 H+ [cytosol] + 0.5 O2 [cytosol] + Ubiquinol-8 [cytosol] => H2O [cytosol] + 4 H+ [periplasm] + Ubiquinone-8 [cytosol]

60. CD6168 Glucuronide beta-glucuronidase (CD6168_GLC_GLCAASE)
   CD6168 Glucuronide + H2O => CD6168 + D-glucuronate + 2 H+  (cytosol)
   Genes: 1169402.3.1754_56.peg

61. Chloramphenicol 3-Glucuronide beta-glucuronidase (CHLPHNCL_GLC_GLCAASE)
   Chloramphenicol 3-Glucuronide + H2O => Chloramphenicol + D-glucuronate  (cytosol)
   Genes: 1169402.3.1754_56.peg

62. Carboxycelecoxib Glucuronide beta-glucuronidase (CLCXB_C_GLC_GLCAASE)
   Carboxycelecoxib Glucuronide + H2O => Carboxycelecoxib + D-glucuronate + H+  (cytosol)
   Genes: 1169402.3.1754_56.peg

63. Celecoxib Glucuronide beta-glucuronidase (CLCXB_GLC_GLCAASE)
   Celecoxib Glucuronide + H2O => Celecoxib + D-glucuronate  (cytosol)
   Genes: 1169402.3.1754_56.peg

64. Clopidogrel Acyl-Beta-D-Glucuronide beta-glucuronidase (CLOBI_GLC_GLCAASE)
   Clopidogrel Acyl-Beta-D-Glucuronide + H2O => Clopidogrel Carboxylic Acid + D-glucuronate  (cytosol)
   Genes: 1169402.3.1754_56.peg

65. cerivastatin-M1-glucuronide beta-glucuronidase (CVM1GLUC_GLCAASE)
   cerivastatin-M1-glucuronide + H2O => cerivastatin-M1 + D-glucuronate  (cytosol)
   Genes: 1169402.3.1754_56.peg

66. cerivastatin-M23-glucuronide beta-glucuronidase (CVM23GLUC_GLCAASE)
   cerivastatin-M23-glucuronide + H2O => cerivastatin-M23 + D-glucuronate  (cytosol)
   Genes: 1169402.3.1754_56.peg

67. Clonazepam Microbiota nitroreduction, periplasmatic (CZP_NRepp)
   Clonazepam [periplasm] + 3 H+ [cytosol] + 3 NADPH [cytosol] <=> 7-Aminoclonazepam [periplasm] + 2 H2O [cytosol] + 3 NADP+ [cytosol]

68. Deaminated Amiodarone Glucuronide (M14) beta-glucuronidase (DAA_GLC_GLCAASE)
   Deaminated Amiodarone Glucuronide (M14) + H2O => Deaminated Amiodarone (M5) + D-glucuronate  (cytosol)
   Genes: 1169402.3.1754_56.peg

69. Diclofenac Acyl Glucuronide beta-glucuronidase (DCF_GLC_GLCAASE)
   Diclofenac Acyl Glucuronide + H2O => Diclofenac + D-glucuronate + H+  (cytosol)
   Genes: 1169402.3.1754_56.peg

70. Di-N-Desethylamiodarone Glucuronide Conjugate (DDEA_Glc) beta-glucuronidase (DDEA_GLC_GLCAASE)
   Di-N-Desethylamiodarone Glucuronide Conjugate (DDEA_Glc) + H2O => Di-N-Desethylamiodarone (DDEA) + D-glucuronate  (cytosol)
   Genes: 1169402.3.1754_56.peg

71. Desmethylastemozole Glucuronide beta-glucuronidase (DES_ASTZL_GLC_GLCAASE)
   Desmethylastemozole Glucuronide + H2O => Desmethylastemizole + D-glucuronate  (cytosol)
   Genes: 1169402.3.1754_56.peg

72. Digoxin 16-Glucuronide beta-glucuronidase (DIGOXIN_GLC_GLCAASE)
   Digoxin 16-Glucuronide + H2O => Digoxin + D-glucuronate + H+  (cytosol)
   Genes: 1169402.3.1754_56.peg

73. Deleobuvir Glucuronide beta-glucuronidase (DLB_GLC_GLCAASE)
   Deleobuvir Glucuronide + H2O => Deleobuvir + D-glucuronate + 2 H+  (cytosol)
   Genes: 1169402.3.1754_56.peg

74. Donepezil Metabolite M11 beta-glucuronidase (DNPZ_M11_GLCAASE)
   Donepezil Metabolite M11 + H2O => 6-O-Desmethyldonepezil + D-glucuronate  (cytosol)
   Genes: 1169402.3.1754_56.peg

75. Donepezil Metabolite M12 beta-glucuronidase (DNPZ_M12_GLCAASE)
   Donepezil Metabolite M12 + H2O => 5-O-Desmethyl Donepezil + D-glucuronate  (cytosol)
   Genes: 1169402.3.1754_56.peg

76. Donepezil Metabolite M13 beta-glucuronidase (DNPZ_M13_GLCAASE)
   Donepezil Metabolite M13 + H2O => Donepezil Metabolite M9 + D-glucuronate  (cytosol)
   Genes: 1169402.3.1754_56.peg

77. Donepezil Metabolite M14 beta-glucuronidase (DNPZ_M14_GLCAASE)
   Donepezil Metabolite M14 + H2O => Donepezil Metabolite M9 + D-glucuronate  (cytosol)
   Genes: 1169402.3.1754_56.peg

78. Etravarine Dihydroxylated Glucuronide beta-glucuronidase (DOH_ETR_GLC_GLCAASE)
   Etravarine Dihydroxylated Glucuronide + H2O => Etravarine Dihydroxylated (M4, M5, M6) + D-glucuronate + H+  (cytosol)
   Genes: 1169402.3.1754_56.peg

79. Dihydroxyvoriconazole Glucuronide beta-glucuronidase (DOH_VCZ_GLC_GLCAASE)
   Dihydroxyvoriconazole Glucuronide + H2O => Dihydroxyvoriconazole + D-glucuronate + H+  (cytosol)
   Genes: 1169402.3.1754_56.peg

80. Dextrorphan O-Glucuronide beta-glucuronidase (DXO_GLC_GLCAASE)
   Dextrorphan O-Glucuronide + H2O => Dextrorphan + D-glucuronate + H+  (cytosol)
   Genes: 1169402.3.1754_56.peg

81. Efavirenz Glucuronide beta-glucuronidase (EFV_GLC_GLCAASE)
   Efavirenz Glucuronide + H2O => Efavirenz + D-glucuronate + H+  (cytosol)
   Genes: 1169402.3.1754_56.peg

82. Eltrombopag Glucuronide (M2) beta-glucuronidase (ELTR_GLC_GLCAASE)
   Eltrombopag Glucuronide (M2) + H2O => Eltrombopag + D-glucuronate + H+  (cytosol)
   Genes: 1169402.3.1754_56.peg

83. Eltrombopag M4 (Glucuronide Conjugate) beta-glucuronidase (ELTR_M4_GLCAASE)
   Eltrombopag M4 (Glucuronide Conjugate) + H2O => D-glucuronate + H+ + Sb_Y (Intermediate Of M4)  (cytosol)
   Genes: 1169402.3.1754_56.peg

84. Estradiol-17-glucuronide beta-glucuronidase (ESTRADIOLGLC_GLCAASE)
   17beta-estradiol 3-glucosiduronic acid + H2O => Estradiol c + D-glucuronate + H+  (cytosol)
   Genes: 1169402.3.1754_56.peg

85. Estriol-16-glucuronide beta-glucuronidase (ESTRIOLGLC_GLCAASE)
   16-Glucuronide-estriol + H2O => Estriol c + D-glucuronate + H+  (cytosol)
   Genes: 1169402.3.1754_56.peg

86. Estrone-3-glucuronide beta-glucuronidase (ESTRONEGLC_GLCAASE)
   estrone 3-glucosiduronic acid + H2O => Estrone cytosol + D-glucuronate + H+  (cytosol)
   Genes: 1169402.3.1754_56.peg

87. Ezetimibe Glucuronide beta-glucuronidase (EZTMB_GLC_GLCAASE)
   Ezetimibe Glucuronide + H2O => Ezetimibe + D-glucuronate  (cytosol)
   Genes: 1169402.3.1754_56.peg

88. Cytosine Deaminase (5-Fluorocytosine) (FCSND)
   5-Fluorocytosine + H2O + H+ => 5-Fluorouracil + Ammonium  (cytosol)
   Genes: 1169402.3.379.peg

89. Cytosine Deaminase (5-Fluorocytosine), periplasmatic (FCSNDepp)
   5-Fluorocytosine + H2O + H+ => 5-Fluorouracil + Ammonium  (periplasm)

90. fluvstatin-glucuronide beta-glucuronidase (FVSGLUC_GLCAASE)
   fluvstatin-glucuronide + H2O => fluvastatin + D-glucuronate  (cytosol)
   Genes: 1169402.3.1754_56.peg

91. des-isopropyl-dihydro-fluvastatin-tetranor-glucuronide beta-glucuronidase (FVSTETGLU_GLCAASE)
   des-isopropyl-dihydro-fluvastatin-tetranor-glucuronide + H2O => des-isopropyl-dihydro-fluvastatin-tetranor + D-glucuronate  (cytosol)
   Genes: 1169402.3.1754_56.peg

92. Galantamine Glucuronide beta-glucuronidase (GLTMN_GLC_GLCAASE)
   Galantamine Glucuronide + H2O => D-glucuronate + Galantamine  (cytosol)
   Genes: 1169402.3.1754_56.peg

93. Gemfibrozil 1-O-Beta-Glucuronide beta-glucuronidase (GMFL_GLC_GLCAASE)
   Gemfibrozil 1-O-Beta-Glucuronide + H2O => D-glucuronate + Gemfibrozil + H+  (cytosol)
   Genes: 1169402.3.1754_56.peg

94. M3 Glucuronide beta-glucuronidase (GMFL_MIII_GLC_GLCAASE)
   M3 Glucuronide + H2O => D-glucuronate + Gemfibrozil M3 (Benzoic Acid Metabolite) + H+  (cytosol)
   Genes: 1169402.3.1754_56.peg

95. M2 Glucuronide beta-glucuronidase (GMFL_MII_GLC_GLCAASE)
   M2 Glucuronide + H2O => D-glucuronate + Gemfibrozil M2 (Benzyl Alcohol Metabolite) + H+  (cytosol)
   Genes: 1169402.3.1754_56.peg

96. M1 Glucuronide beta-glucuronidase (GMFL_MI_GLC_GLCAASE)
   M1 Glucuronide + H2O => D-glucuronate + Gemfibrozil M1 (4-Ring Hydroxylated Metabolite) + H+  (cytosol)
   Genes: 1169402.3.1754_56.peg

97. glucuronide-thiomethyl-acetaminophen conjugate beta-glucuronidase (GTACMP_GLCAASE)
   glucuronide-thiomethyl-acetaminophen conjugate + H2O => D-glucuronate + thiomethyl-conjugate-acetaminophen  (cytosol)
   Genes: 1169402.3.1754_56.peg

98. H+/K+ Gastric/Non-Gastric P-ATPase And ABC ATPase, periplasmatic (HKtpp), EC 3.6.3.10, 3.6.3.12
   ATP [cytosol] + H2O [cytosol] + potassium [periplasm] => ADP [cytosol] + H+ [periplasm] + potassium [cytosol] + phosphate [cytosol]

99. Hesperetin 3 7-Diglucuronide beta-glucuronidase (HST_37_DIGLC_GLCAASE)
   H2O + Hesperetin 3,7-Diglucuronide => D-glucuronate + Hesperetin 7-O-Glucuronide (Aglycone Of Hesperidin)  (cytosol)
   Genes: 1169402.3.1754_56.peg

100. Hesperetin 7-O-Glucuronide (Aglycone Of Hesperidin) beta-glucuronidase (HST_7_GLC_GLCAASE)
   H2O + Hesperetin 7-O-Glucuronide (Aglycone Of Hesperidin) => D-glucuronate + Hesperetin  (cytosol)
   Genes: 1169402.3.1754_56.peg

101. Hesperetin 3 7-Diglucuronide beta-glucuronidase (HST_37_DIGLC_GLCAASE2)
   H2O + Hesperetin 3,7-Diglucuronide => D-glucuronate + Hesperetin 3-O-Glucuronide (Aglycone Of Hesperidin)  (cytosol)
   Genes: 1169402.3.1754_56.peg

102. Hesperetin 3-O-Glucuronide (Aglycone Of Hesperidin) beta-glucuronidase (HST_3_GLC_GLCAASE)
   H2O + Hesperetin 3-O-Glucuronide (Aglycone Of Hesperidin) => D-glucuronate + Hesperetin  (cytosol)
   Genes: 1169402.3.1754_56.peg

103. Hesperetin 3-O-Glucuronide 7-Sulfate beta-glucuronidase (HST_3GLC_7S_GLCAASE)
   H2O + Hesperetin 3-O-Glucuronide 7-Sulfate => D-glucuronate + H+ + Hesperetin 7-O-Sulfate  (cytosol)
   Genes: 1169402.3.1754_56.peg

104. Hesperetin 7-O-Glucuronide 3-Sulfate beta-glucuronidase (HST_7GLC_3S_GLCAASE)
   H2O + Hesperetin 7-O-Glucuronide 3-Sulfate => D-glucuronate + H+ + Hesperetin 3-O-Sulfate  (cytosol)
   Genes: 1169402.3.1754_56.peg

105. ibuprofen acyl glucuronide beta-glucuronidase (IBUPGLUC_GLCAASE)
   H2O + ibuprofen acyl glucuronide => D-glucuronate + H+ + ibuprofen-S  (cytosol)
   Genes: 1169402.3.1754_56.peg

106. Indomethacin Glucuronide beta-glucuronidase (IMN_GLC_GLCAASE)
   H2O + Indomethacin Glucuronide => D-glucuronate + H+ + Indomethacin  (cytosol)
   Genes: 1169402.3.1754_56.peg

107. Indanyl Glucuronide M1 beta-glucuronidase (INV_M1_GLCAASE)
   H2O + Indanyl Glucuronide M1 => D-glucuronate + H+ + Indinavir  (cytosol)
   Genes: 1169402.3.1754_56.peg

108. 5-aminosalicylic acid acetylation (ISNZDAc)
   Acetyl-CoA + Isoniazid <=> N-Acetylisoniazid + CoA  (cytosol)
   Genes: 1169402.3.1571_48.peg

109. Isosorbide 5-Mononitrate 2-Beta-D-Glucuronide beta-glucuronidase (ISOSORBIDE_5MN_GLC_GLCAASE)
   H2O + Isosorbide 5-Mononitrate 2-Beta-D-Glucuronide => D-glucuronate + Isosorbide 5-Mononitrate  (cytosol)
   Genes: 1169402.3.1754_56.peg

110. Ketoprofen Glucuronide beta-glucuronidase (KPROFEN_GLC_GLCAASE)
   H2O + Ketoprofen Glucuronide => D-glucuronate + H+ + Ketoprofen (2-(3-Benzoylphenyl)Propionic Acid)  (cytosol)
   Genes: 1169402.3.1754_56.peg

111. Losartan-N1-glucuronide beta-glucuronidase (LSTN1GLUC_GLCAASE)
   H2O + Losartan-N1-glucuronide => D-glucuronate + H+ + Losartan  (cytosol)
   Genes: 1169402.3.1754_56.peg

112. Losartan-M4 (glucuronide derivative) beta-glucuronidase (LSTNM4_GLCAASE)
   H2O + Losartan-M4 (glucuronide derivative) => D-glucuronate + H+ + Losartan-E3174/ losartan-M6  (cytosol)
   Genes: 1169402.3.1754_56.peg

113. Losartan-N2-glucuronide / Losartan-M7 beta-glucuronidase (LSTNM7_GLCAASE)
   H2O + Losartan-N2-glucuronide / Losartan-M7 => D-glucuronate + H+ + Losartan  (cytosol)
   Genes: 1169402.3.1754_56.peg

114. Midazolam-glucuronide beta-glucuronidase (MDZGLC_GLCAASE)
   H2O + Midazolam-Glucuronide => D-glucuronate + H+ + Midazolam  (cytosol)
   Genes: 1169402.3.1754_56.peg

115. Midazolam Glucuronide beta-glucuronidase (MDZ_GLC_GLCAASE)
   H2O + Midazolam Glucuronide => D-glucuronate + Midazolam  (cytosol)
   Genes: 1169402.3.1754_56.peg

116. Misonidazole Glucuronide beta-glucuronidase (MISO_GLC_GLCAASE)
   H2O + Misonidazole Glucuronide => D-glucuronate + Misonidazole  (cytosol)
   Genes: 1169402.3.1754_56.peg

117. Morphine 3-Glucuronide beta-glucuronidase (MRPHN_3GLC_GLCAASE)
   H2O + Morphine 3-Glucuronide => D-glucuronate + H+ + Morphine  (cytosol)
   Genes: 1169402.3.1754_56.peg

118. Morphine 6-Glucuronide beta-glucuronidase (MRPHN_6GLC_GLCAASE)
   H2O + Morphine 6-Glucuronide => D-glucuronate + H+ + Morphine  (cytosol)
   Genes: 1169402.3.1754_56.peg

119. Metronidazole Beta-D-Glucuronide beta-glucuronidase (MTZ_GLC_GLCAASE)
   H2O + Metronidazole Beta-D-Glucuronide => D-glucuronate + Metronidazole  (cytosol)
   Genes: 1169402.3.1754_56.peg

120. Nisoldipine (M5) Glucuronide beta-glucuronidase (NSLDP_M5_GLC_GLCAASE)
   H2O + Nisoldipine (M5) Glucuronide => D-glucuronate + H+ + Nisoldipine (M5)  (cytosol)
   Genes: 1169402.3.1754_56.peg

121. Norverapamil Glucuronide beta-glucuronidase (NVERP_GLC_GLCAASE)
   H2O + H+ + Norverapamil Glucuronide => D-glucuronate + Norverapamil  (cytosol)
   Genes: 1169402.3.1754_56.peg

122. beta-glucuronidase reaction product export Norverapamil, periplasmatic (NVERPtepp)
   Norverapamil [cytosol] => Norverapamil [periplasm]

123. Nitrazepam Microbiota nitroreduction, periplasmatic (NZP_NRepp)
   3 H+ [periplasm] + 3 NADPH [cytosol] + Nitrazepam, Benzalin, Neozepam [periplasm] <=> 7-Amino Nitrozepam [periplasm] + 2 H2O [periplasm] + 3 NADP+ [cytosol]

124. N-Hydroxylated Phenacetin Glucuronide beta-glucuronidase (N_OH_PHTN_GLC_GLCAASE)
   N-Hydroxylated Phenacetin Glucuronide + H2O => N-Hydroxylated Phenacetin + D-glucuronate  (cytosol)
   Genes: 1169402.3.1754_56.peg

125. O-Desmethylepigalantamine Glucuronide beta-glucuronidase (ODSM_EGLTMN_GLC_GLCAASE)
   H2O + O-Desmethylepigalantamine Glucuronide => D-glucuronate + O-Desmethylepigalantamine  (cytosol)
   Genes: 1169402.3.1754_56.peg

126. O-Desmethylgalantamine Glucuronide beta-glucuronidase (ODSM_GLTMN_GLC_GLCAASE)
   H2O + O-Desmethylgalantamine Glucuronide => D-glucuronate + O-Desmethylgalantamine  (cytosol)
   Genes: 1169402.3.1754_56.peg

127. Etravarine Monohydroxylated Glucuronide (M7) beta-glucuronidase (OH_ETR_GLC_GLCAASE)
   H2O + Etravarine Monohydroxylated Glucuronide (M7) => D-glucuronate + H+ + Etravarine Monohydroxylated (M1, M2, M3)  (cytosol)
   Genes: 1169402.3.1754_56.peg

128. Phenobarbital O-Glucuronide beta-glucuronidase (OH_PBL_GLC_GLCAASE)
   H2O + Phenobarbital O-Glucuronide => D-glucuronate + P-Hydroxyphenobarbital  (cytosol)
   Genes: 1169402.3.1754_56.peg

129. 3-(3-Hydroxyphenyl)Propionate Glucuronide beta-glucuronidase (PHPPA_GLC_GLCAASE)
   H2O + 3-(3-Hydroxyphenyl)Propionate Glucuronide => D-glucuronate + p-hydroxyphenylpropionic acid  (cytosol)
   Genes: 1169402.3.1754_56.peg

130. Phenacetin Glucuronide beta-glucuronidase (PHTN_GLC_GLCAASE)
   H2O + Phenacetin Glucuronide => N-Hydroxylated Phenacetin + D-glucuronate  (cytosol)
   Genes: 1169402.3.1754_56.peg

131. Probenecid Acyl Beta-D-Glucuronide beta-glucuronidase (PROB_GLC_GLCAASE)
   H2O + Probenecid Acyl Beta-D-Glucuronide => D-glucuronate + H+ + Probenecid  (cytosol)
   Genes: 1169402.3.1754_56.peg

132. Prontosil Glucuronide beta-glucuronidase (PRONT_GLC_GLCAASE)
   H2O + Prontosil Glucuronide => D-glucuronate + Prontosil  (cytosol)
   Genes: 1169402.3.1754_56.peg

133. Propranolol Glucuronide beta-glucuronidase (PROPL_GLC_GLCAASE)
   H2O + Propranolol Glucuronide => D-glucuronate + Propranolol  (cytosol)
   Genes: 1169402.3.1754_56.peg

134. Paroxetine Mii Glucuronide beta-glucuronidase (PRX_MII_GLC_GLCAASE)
   H2O + Paroxetine Mii Glucuronide => D-glucuronate + H+ + Paroxetine Mii  (cytosol)
   Genes: 1169402.3.1754_56.peg

135. Paroxetine Mi Glucuronide beta-glucuronidase (PRX_MI_GLC_GLCAASE)
   H2O + Paroxetine Mi Glucuronide => D-glucuronate + H+ + Paroxetine Mi  (cytosol)
   Genes: 1169402.3.1754_56.peg

136. pitavastatin-glucuronide beta-glucuronidase (PTVSTGLUC_GLCAASE)
   2 H2O + pitavastatin-glucuronide => 2 D-glucuronate + 2 H+ + pitavastatin  (cytosol)
   Genes: 1169402.3.1754_56.peg

137. pravastatin glucuronide beta-glucuronidase (PVSGLUC_GLCAASE)
   H2O + pravastatin glucuronide => D-glucuronate + pravastatin  (cytosol)
   Genes: 1169402.3.1754_56.peg

138. Lactam N-Glucuronide Of R406 beta-glucuronidase (R406_GLC_GLCAASE)
   H2O + Lactam N-Glucuronide Of R406 => D-glucuronate + H+ + R406  (cytosol)
   Genes: 1169402.3.1754_56.peg

139. Glucuronide R529 beta-glucuronidase (R529_GLC_GLCAASE)
   H2O + Glucuronide R529 => D-glucuronate + H+ + R529  (cytosol)
   Genes: 1169402.3.1754_56.peg

140. Regorafenib-glucuronide beta-glucuronidase (REGFNB_GLC_GLCAASE)
   H2O + regorafenib-N-ß-glucuronide => D-glucuronate + H+ + Regorafenib  (cytosol)
   Genes: 1169402.3.1754_56.peg

141. Repaglinide Acyl-Beta-D-Glucuronide beta-glucuronidase (REP_GLC_GLCAASE)
   H2O + Repaglinide Acyl-Beta-D-Glucuronide => D-glucuronate + H+ + Repaglinide  (cytosol)
   Genes: 1169402.3.1754_56.peg

142. SKF 104557 Carbamyl Glucuronide beta-glucuronidase (RPN_104557_CB_GLC_GLCAASE)
   H2O + SKF 104557 Carbamyl Glucuronide => CO2 + D-glucuronate + H+ + SKF 104557 (N-Despropyl Ropinirole)  (cytosol)
   Genes: 1169402.3.1754_56.peg

143. SKF 96990 Glucuronide beta-glucuronidase (RPN_96990_GLC_GLCAASE)
   H2O + SKF 96990 Glucuronide => D-glucuronate + SKF 96990  (cytosol)
   Genes: 1169402.3.1754_56.peg

144. SKF 89124 Glucuronide beta-glucuronidase (RPN_OH_GLC_GLCAASE)
   H2O + SKF 89124 Glucuronide => D-glucuronate + Hydroxy Ropinirole  (cytosol)
   Genes: 1169402.3.1754_56.peg

145. rosuvastatin-glucuronide beta-glucuronidase (RSVGLUC_GLCAASE)
   2 H2O + rosuvastatin-glucuronide => 2 D-glucuronate + 2 H+ + rosuvastatin  (cytosol)
   Genes: 1169402.3.1754_56.peg

146. R-6-Hydroxywarfarin Glucuronate beta-glucuronidase (R_6OH_WARF_GLC_GLCAASE)
   R-6-Hydroxywarfarin Glucuronate + H2O => R-6-Hydroxywarfarin + D-glucuronate + 2 H+  (cytosol)
   Genes: 1169402.3.1754_56.peg

147. R-7-Hydroxy Warfarin Glucuronate beta-glucuronidase (R_7OH_WARF_GLC_GLCAASE)
   R-7-Hydroxy Warfarin Glucuronate + H2O => R-7-Hydroxywarfarin + D-glucuronate + 2 H+  (cytosol)
   Genes: 1169402.3.1754_56.peg

148. R-8-Hydroxywarfarin Glucuronate beta-glucuronidase (R_8OH_WARF_GLC_GLCAASE)
   R-8-Hydroxywarfarin Glucuronate + H2O => R-8-Hydroxywarfarin + D-glucuronate + 2 H+  (cytosol)
   Genes: 1169402.3.1754_56.peg

149. SCH 488128 beta-glucuronidase (SCH_488128_GLCAASE)
   H2O + SCH 488128 => Ezetimibe + D-glucuronate  (cytosol)
   Genes: 1169402.3.1754_56.peg

150. SCH 57871 Glucuronide beta-glucuronidase (SCH_57871_GLC_GLCAASE)
   H2O + SCH 57871 Glucuronide => D-glucuronate + SCH 57871  (cytosol)
   Genes: 1169402.3.1754_56.peg

151. Selenate reductase (2-demethylmenaquinone), periplasmatic (SELRdmqpp)
   2-Demethylmenaquinol 8 [cytosol] + selenate [periplasm] => 2-Demethylmenaquinone 8 [cytosol] + H2O [periplasm] + selenite [periplasm]

152. Selenate reductase (Menaquinol), periplasmatic (SELRmqpp)
   Menaquinol 8 [cytosol] + selenate [periplasm] => H2O [periplasm] + Menaquinone 8 [cytosol] + selenite [periplasm]

153. Nw 1689 Acyl Glucuronide beta-glucuronidase (SFND_1689_GLC_GLCAASE)
   H2O + Nw 1689 Acyl Glucuronide => D-glucuronate + H+ + Nw 1689 (N-Dealkylated Safinamide)  (cytosol)
   Genes: 1169402.3.1754_56.peg

154. Sulfathiazole Glucuronide beta-glucuronidase (SFTZ_GLC_GLCAASE)
   H2O + Sulfathiazole Glucuronide => D-glucuronate + Sulfathiazole  (cytosol)
   Genes: 1169402.3.1754_56.peg

155. simvastatin-acyl-glucuronide beta-glucuronidase (SIMVGLUC_GLCAASE)
   H2O + simvastatin-acyl-glucuronide => D-glucuronate + H+ + simvastatin dihydroxy acid form  (cytosol)
   Genes: 1169402.3.1754_56.peg

156. 2-Sulfamoylacetylphenol Glucuronide beta-glucuronidase (SMAP_GLC_GLCAASE)
   H2O + 2-Sulfamoylacetylphenol Glucuronide => D-glucuronate + H+ + 2-Sulfamoylacetylphenol  (cytosol)
   Genes: 1169402.3.1754_56.peg

157. SN38 glucuronide beta-glucuronidase (SN38G_GLCAASE)
   H2O + SN38 glucuronide => D-glucuronate + H+ + SN-38  (cytosol)
   Genes: 1169402.3.1754_56.peg

158. Sulfinpyrazone Glucuronide beta-glucuronidase (SPZ_GLC_GLCAASE)
   H2O + Sulfinpyrazone Glucuronide => D-glucuronate + Sulfinpyrazone  (cytosol)
   Genes: 1169402.3.1754_56.peg

159. Sulfinpyrazone Sulfone Glucuronide beta-glucuronidase (SPZ_SFN_GLC_GLCAASE)
   H2O + Sulfinpyrazone Sulfone Glucuronide => D-glucuronate + Sulfinpyrazone Sulfone  (cytosol)
   Genes: 1169402.3.1754_56.peg

160. Sitagliptin M3 (Ether Glucuronide Conjugate Of A Hydroxylated Derivative) beta-glucuronidase (STG_M3_GLCAASE)
   H2O + Sitagliptin M3 (Ether Glucuronide Conjugate Of A Hydroxylated Derivative) => D-glucuronate + Sitagliptin  (cytosol)
   Genes: 1169402.3.1754_56.peg

161. Sitagliptin M4 (N-Carbomyl Glucuronide Conjugate) beta-glucuronidase (STG_M4_GLCAASE)
   H2O + H+ + Sitagliptin M4 (N-Carbomyl Glucuronide Conjugate) => CO2 + D-glucuronate + Sitagliptin  (cytosol)
   Genes: 1169402.3.1754_56.peg

162. S-4-Hydroxywarfarin Glucuronate beta-glucuronidase (S_4OH_WARF_GLC_GLCAASE)
   S-4-Hydroxywarfarin Glucuronate + H2O => S-4-Hydroxywarfarin + D-glucuronate + 2 H+  (cytosol)
   Genes: 1169402.3.1754_56.peg

163. S-6-Hydroxywarfarin Glucuronate beta-glucuronidase (S_6OH_WARF_GLC_GLCAASE)
   S-6-Hydroxywarfarin Glucuronate + H2O => S-6-Hydroxywarfarin + D-glucuronate + 2 H+  (cytosol)
   Genes: 1169402.3.1754_56.peg

164. N-(2-Methyl-3-Chlorophenyl)-Anthranilic Acid beta-glucuronidase (TAT_GLCAASE)
   H2O + N-(2-Methyl-3-Chlorophenyl)-Anthranilic Acid => D-glucuronate + H+ + Tolfenamic Acid  (cytosol)
   Genes: 1169402.3.1754_56.peg

165. Troglitazone Glucuronide beta-glucuronidase (TGZ_GLC_GLCAASE)
   H2O + Troglitazone Glucuronide => D-glucuronate + Troglitazone  (cytosol)
   Genes: 1169402.3.1754_56.peg

166. NAD(P) transhydrogenase, periplasmatic (THD2pp), EC 1.6.1.1
   2 H+ [periplasm] + NADH [cytosol] + NADP+ [cytosol] => 2 H+ [cytosol] + NAD+ [cytosol] + NADPH [cytosol]

167. N-(2-Hydroxymethyl-3-Chlorophenyl)-Anthranilic Acid beta-glucuronidase (TLF_A_M1_GLCAASE)
   H2O + N-(2-Hydroxymethyl-3-Chlorophenyl)-Anthranilic Acid => D-glucuronate + H+ + Tolfenamic Acid 2  (cytosol)
   Genes: 1169402.3.1754_56.peg

168. N-(2-Hydroxymethyl-3-Chloro-4-Hydroxyphenyl)-Anthranilic Acid beta-glucuronidase (TLF_A_M2_GLCAASE)
   H2O + N-(2-Hydroxymethyl-3-Chloro-4-Hydroxyphenyl)-Anthranilic Acid => D-glucuronate + H+ + Tolfenamic Acid 2A  (cytosol)
   Genes: 1169402.3.1754_56.peg

169. N-(2-Formyl-3-Chlorophenyl) Anthranilic Acid beta-glucuronidase (TLF_A_M3_GLCAASE)
   H2O + N-(2-Formyl-3-Chlorophenyl) Anthranilic Acid => D-glucuronate + H+ + Tolfenamic Acid 3  (cytosol)
   Genes: 1169402.3.1754_56.peg

170. Tolfenamic Acid M4A beta-glucuronidase (TLF_A_M4A_GLCAASE)
   H2O + Tolfenamic Acid M4A => D-glucuronate + H+ + Tolfenamic Acid 1A  (cytosol)
   Genes: 1169402.3.1754_56.peg

171. N-(2-Methyl-3- Chloro-4-Hydroxyphenyl)-Anthranilic Acid beta-glucuronidase (TLF_A_M4_GLCAASE)
   H2O + N-(2-Methyl-3- Chloro-4-Hydroxyphenyl)-Anthranilic Acid => D-glucuronate + H+ + Tolfenamic Acid 1A  (cytosol)
   Genes: 1169402.3.1754_56.peg

172. Tolfenamic Acid M5A beta-glucuronidase (TLF_A_M5A_GLCAASE)
   H2O + Tolfenamic Acid M5A => D-glucuronate + Tolfenamic Acid 1B  (cytosol)
   Genes: 1169402.3.1754_56.peg

173. Tolfenamic Acid M5B beta-glucuronidase (TLF_A_M5B_GLCAASE)
   H2O + Tolfenamic Acid M5B => D-glucuronate + N-(2-Methyl-3-Chloro-5-Hydroxyphenyl)-Anthranilic Acid  (cytosol)
   Genes: 1169402.3.1754_56.peg

174. N-(2-Methyl-3-Chloro-5-Hydroxyphenyl)-Anthranilic Acid beta-glucuronidase (TLF_A_M5_GLCAASE)
   H2O + N-(2-Methyl-3-Chloro-5-Hydroxyphenyl)-Anthranilic Acid => D-glucuronate + H+ + Tolfenamic Acid 1B  (cytosol)
   Genes: 1169402.3.1754_56.peg

175. N-(2-Carboxy-3-Chlorophenyl)-Anthranilic Acid beta-glucuronidase (TLF_A_M6_GLCAASE)
   H2O + N-(2-Carboxy-3-Chlorophenyl)-Anthranilic Acid => D-glucuronate + H+ + Tolfenamic Acid 4  (cytosol)
   Genes: 1169402.3.1754_56.peg

176. N-(2-Methyl-3-Chloro-4-Metoxyphenyl)-Anthranilic Acid beta-glucuronidase (TLF_A_M9_GLCAASE)
   H2O + N-(2-Methyl-3-Chloro-4-Metoxyphenyl)-Anthranilic Acid => D-glucuronate + H+ + Tolfenamic Acid 1X  (cytosol)
   Genes: 1169402.3.1754_56.peg

177. Telmisartan Glucuronide beta-glucuronidase (TLMS_GLC_GLCAASE)
   H2O + Telmisartan Glucuronide => D-glucuronate + H+ + Telmisartan  (cytosol)
   Genes: 1169402.3.1754_56.peg

178. Tolcapone N-Acetyl Amino Glucuronide beta-glucuronidase (TOLCP_AC_GLC_GLCAASE)
   H2O + Tolcapone N-Acetyl Amino Glucuronide => D-glucuronate + Tolcapone N-Acetyl Amino Metabolite  (cytosol)
   Genes: 1169402.3.1754_56.peg

179. Tolcapone Amine Glucuronide beta-glucuronidase (TOLCP_AM_GLC_GLCAASE)
   H2O + Tolcapone Amine Glucuronide => D-glucuronate + Tolcapone Amine Derivative  (cytosol)
   Genes: 1169402.3.1754_56.peg

180. Tolcapone 3-Beta-D-Glucuronide beta-glucuronidase (TOLCP_GLC_GLCAASE)
   H2O + Tolcapone 3-Beta-D-Glucuronide => D-glucuronate + Tolcapone  (cytosol)
   Genes: 1169402.3.1754_56.peg

181. Tempol 1-O-Glucuronide And 4-O-Glucoside beta-glucuronidase (TPNO_1GLC_4G_GLCAASE)
   H2O + Tempol 1-O-Glucuronide And 4-O-Glucoside => D-glucuronate + H+ + Tempol 4-O-Glucoside  (cytosol)
   Genes: 1169402.3.1754_56.peg

182. Tempol 4-O-Glucuronide beta-glucuronidase (TPNO_4GLC_GLCAASE)
   H2O + Tempol 4-O-Glucuronide => D-glucuronate + H+ + Tempol Hydroxylamine  (cytosol)
   Genes: 1169402.3.1754_56.peg

183. thiomethyl-sulphoxide-acetaminophen-glucuronide beta-glucuronidase (TSACMGLUC_GLCAASE)
   H2O + thiomethyl-sulphoxide-acetaminophen-glucuronide => D-glucuronate + thiomethyl-sulphoxide-conjugate-acetaminophen  (cytosol)
   Genes: 1169402.3.1754_56.peg

184. Eltrombopag M3 (Glucuronide Conjugate) beta-glucuronidase (ELTR_M3_GLCAASE)
   2 S-Adenosyl-L-homocysteine + Eltrombopag M3 (Glucuronide Conjugate) + 4 H+ + 2 NADH => 2 S-Adenosyl-L-methionine + D-glucuronate + 2 NAD+ + Sb-611855 (Intermediate Of M3)  (cytosol)
   Genes: 1169402.3.1754_56.peg

185. glucuronide-conjugate of 3-methoxy-acetaminophen beta-glucuronidase (GLC3MEACP_GLCAASE)
   S-Adenosyl-L-methionine + glucuronide-conjugate of 3-methoxy-acetaminophen + H2O => 3-methoxy-acetaminophen + S-Adenosyl-L-homocysteine + D-glucuronate + H+  (cytosol)
   Genes: 1169402.3.1754_56.peg

Genes: 1169402.3.1754_56.peg, 1169402.3.2306_36.peg, 1169402.3.1571_48.peg, 1169402.3.379.peg